A KEGG organism pathway
Organism: Ralstonia solanacearum CMR15 (Prokaryotes > Bacteria > Betaproteobacteria > Ralstonia) (part 6 of 9)
Derived from the reference map by orthology, which does not show that the pathway is active here.

Further reactions:
2-Oxoglutarate <=> L-Glutamate. L-Glutamate + NADP+ + H2O <=> 2-Oxoglutarate + Ammonia + NADPH + H+ (R00248, EC 1.4.1.13, 1.4.1.3). Catalysed by glutamate dehydrogenase (NAD(P)+): gdhA (CMR15_30426); glutamate synthase (NADPH) large chain: gltB (CMR15_10430); glutamate synthase (NADPH) small chain: gltD (CMR15_10431).
D-Erythrose 4-phosphate + Glycerone phosphate <=> Sedoheptulose 1,7-bisphosphate. Sedoheptulose 1,7-bisphosphate <=> Glycerone phosphate + D-Erythrose 4-phosphate (R01829, EC 4.1.2.13). Catalysed by fructose-bisphosphate aldolase, class II: fbaA.
5'-Methylthioadenosine <=> 5-Methylthio-D-ribose. 5'-Methylthioadenosine + H2O <=> Adenine + 5-Methylthio-D-ribose (R01401, EC 3.2.2.9). Catalysed by adenosylhomocysteine nucleosidase: mtnN (CMR15_10094).
5'-Methylthioadenosine <=> S-Methyl-5-thio-D-ribose 1-phosphate. 5'-Methylthioadenosine + Orthophosphate <=> Adenine + S-Methyl-5-thio-D-ribose 1-phosphate (R01402, EC 2.4.2.28). Catalysed by purine-nucleoside/S-methyl-5'-thioadenosine phosphorylase / adenosine deaminase: CMR15_11632.
4-Methylthio-2-oxobutanoic acid <=> L-Methionine. 4-Methylthio-2-oxobutanoic acid + L-Glutamate <=> L-Methionine + 2-Oxoglutarate (R07396, EC 2.6.1.57). Catalysed by aromatic-amino-acid transaminase: aspC.
Geranylgeranyl diphosphate <=> Prephytoene diphosphate. 2 Geranylgeranyl diphosphate <=> Diphosphate + Prephytoene diphosphate (R02065, EC 2.5.1.32). Catalysed by 15-cis-phytoene synthase: crtB (CMR15_11654).
Prephytoene diphosphate <=> 15-cis-Phytoene. Prephytoene diphosphate <=> Diphosphate + 15-cis-Phytoene (R04218, EC 2.5.1.32). Catalysed by 15-cis-phytoene synthase: crtB.
trans-Anhydromevalonate 5-phosphate <=> Isopentenyl phosphate. trans-Anhydromevalonate 5-phosphate <=> Isopentenyl phosphate + CO2 (R12895, EC 4.1.1.126). Catalysed by flavin prenyltransferase: ubiX.
Phosphoenolpyruvate <=> Pyruvate. ATP + Pyruvate <=> ADP + Phosphoenolpyruvate (R00200, EC 2.7.1.40). Catalysed by pyruvate kinase: pykA (CMR15_30323), ttuE (CMR15_mp30096).
5-Oxopentanoate <=> Glutarate. 5-Oxopentanoate + NAD+ + H2O <=> Glutarate + NADH + H+ (R02401, EC 1.2.1.20). Catalysed by succinate-semialdehyde dehydrogenase / glutarate-semialdehyde dehydrogenase: gabD.
Glutarate <=> Glutaryl-CoA. Glutarate + Succinyl-CoA <=> Glutaryl-CoA + Succinate (R13035, EC 2.8.3.-). Catalysed by glutaryl-CoA transferase: CMR15_30104.
Glutaryl-CoA <=> Crotonoyl-CoA. Glutaryl-CoA + Electron-transferring flavoprotein <=> Crotonoyl-CoA + Reduced electron-transferring flavoprotein + CO2 (R02488, EC 1.3.8.6). Catalysed by glutaryl-CoA dehydrogenase: CMR15_30141.
Delta1-Piperideine-2-carboxylate <=> L-Pipecolate. L-Pipecolate + NADP+ <=> Delta1-Piperideine-2-carboxylate + NADPH + H+ (R02203, EC 1.5.1.1). Catalysed by 1-piperideine-2-carboxylate/1-pyrroline-2-carboxylate reductase [NAD(P)H]: CMR15_10116.
L-2-Aminoadipate 6-semialdehyde <=> L-2-Aminoadipate (R13037). Catalysed by L-aminoadipate-semialdehyde dehydrogenase: CMR15_30750, CMR15_mp30232.
L-2-Aminoadipate <=> 2-Oxoadipate. L-2-Aminoadipate + 2-Oxoglutarate <=> 2-Oxoadipate + L-Glutamate (R01939, EC 2.6.1.39). Catalysed by 2-aminoadipate transaminase: CMR15_20092, CMR15_30721.
Precorrin 2 <=> Precorrin 3A. S-Adenosyl-L-methionine + Precorrin 2 <=> S-Adenosyl-L-homocysteine + Precorrin 3A + H+ (R03948, EC 2.1.1.130). Catalysed by precorrin-2/cobalt-factor-2 C20-methyltransferase: CMR15_mp10577.
Precorrin 4 <=> Precorrin 5. S-Adenosyl-L-methionine + Precorrin 4 <=> S-Adenosyl-L-homocysteine + Precorrin 5 (R05181, EC 2.1.1.133). Catalysed by precorrin-4/cobalt-precorrin-4 C11-methyltransferase: cobM.
Precorrin 8X <=> Hydrogenobyrinate (R05177, EC 5.4.99.61). Catalysed by precorrin-8X/cobalt-precorrin-8 methylmutase: CMR15_mp10579.
Hydrogenobyrinate <=> Hydrogenobyrinate a,c diamide. Hydrogenobyrinate + 2 L-Glutamine + 2 ATP + 2 H2O <=> Hydrogenobyrinate a,c diamide + 2 Orthophosphate + 2 L-Glutamate + 2 ADP (R05224, EC 6.3.5.9). Catalysed by cobyrinic acid a,c-diamide synthase: cobB.
Hydrogenobyrinate a,c diamide <=> Cob(II)yrinate a,c diamide. Hydrogenobyrinate a,c diamide + Cobalt ion + ATP + H2O <=> Cob(II)yrinate a,c diamide + Orthophosphate + ADP + H+ (R05227, EC 6.6.1.2). Catalysed by cobaltochelatase CobN: CMR15_mp10582.
2-Phosphoglycolate <=> Glycolate. 2-Phosphoglycolate + H2O <=> Glycolate + Orthophosphate (R01334, EC 3.1.3.18). Catalysed by phosphoglycolate phosphatase: CMR15_10534, gph (CMR15_20159), CMR15_mp10462.
Glycolate + Oxygen <=> Glyoxylate + Hydrogen peroxide (R00475, EC 1.1.3.15). Catalysed by glycolate dehydrogenase FAD-linked subunit: glcD (CMR15_10744); glycolate dehydrogenase FAD-binding subunit: glcE (CMR15_10743); glycolate dehydrogenase iron-sulfur subunit: glcF (CMR15_10742).
Glyoxylate + L-Glutamate <=> 2-Oxoglutarate + Glycine. Glycine + 2-Oxoglutarate <=> Glyoxylate + L-Glutamate (R00372, EC 2.6.1.-). Catalysed by 2-aminoadipate transaminase: CMR15_20092, CMR15_30721.
Glyoxylate <=> Glycine. L-Alanine + Glyoxylate <=> Pyruvate + Glycine (R00369, EC 2.6.1.-). Catalysed by 2-aminoadipate transaminase: CMR15_20092, CMR15_30721.
Hydroxypyruvate <=> D-Glycerate. D-Glycerate + NADP+ <=> Hydroxypyruvate + NADPH + H+ (R01392, EC 1.1.1.79, 1.1.1.81). Catalysed by glyoxylate/hydroxypyruvate/2-ketogluconate reductase: gyaR, CMR15_mp20026; glyoxylate/hydroxypyruvate reductase: CMR15_30685, CMR15_mp20128.
(S)-3-Acetyloctanal <=> 2-Methyl-3-n-amyl-dihydropyrrole. (S)-3-Acetyloctanal + Amino acid <=> 2-Methyl-3-n-amyl-dihydropyrrole + 2-Oxo acid (R11672, EC 2.6.1.-). Catalysed by 3-acetyloctanal aminotransferase: CMR15_mp10174.
Uridine <=> alpha-D-Ribose 1-phosphate. Uridine + Orthophosphate <=> Uracil + alpha-D-Ribose 1-phosphate (R01876, EC 2.4.2.2). Catalysed by purine/pyrimidine-nucleoside phosphorylase: CMR15_10808.
Demethylmenaquinol <=> Menaquinol. Demethylmenaquinol + S-Adenosyl-L-methionine <=> Menaquinol + S-Adenosyl-L-homocysteine (R09736, EC 2.1.1.163). Catalysed by demethylmenaquinone methyltransferase / 2-methoxy-6-polyprenyl-1,4-benzoquinol methylase: ubiE.
trans-3-Hydroxycinnamate <=> trans-2,3-Dihydroxycinnamate. trans-3-Hydroxycinnamate + Oxygen + NADH + H+ <=> trans-2,3-Dihydroxycinnamate + H2O + NAD+ (R06787, EC 1.14.13.127). Catalysed by 3-(3-hydroxy-phenyl)propionate hydroxylase: CMR15_mp10673.
p-Tolualdehyde <=> Toluate. p-Tolualdehyde + NADP+ + H2O <=> Toluate + NADPH + H+ (R05289, EC 1.2.1.28). Catalysed by benzaldehyde dehydrogenase (NAD): xylC (CMR15_mp10201).
2-Methylbenzaldehyde <=> o-Toluate. 2-Methylbenzaldehyde + NADP+ + H2O <=> o-Toluate + NADPH + H+ (R05663, EC 1.2.1.28). Catalysed by benzaldehyde dehydrogenase (NAD): xylC.
3-Methylbenzaldehyde <=> m-Methylbenzoate. 3-Methylbenzaldehyde + NADP+ + H2O <=> m-Methylbenzoate + NADPH + H+ (R05664, EC 1.2.1.28). Catalysed by benzaldehyde dehydrogenase (NAD): xylC.
Coproporphyrin III <=> Fe-coproporphyrin III. Fe-coproporphyrin III + 2 H+ <=> Coproporphyrin III + Fe2+ (R11329, EC 4.99.1.9). Catalysed by protoporphyrin/coproporphyrin ferrochelatase: hemH.
D-Mannose 6-phosphate <=> D-Mannose 1-phosphate (R01818, EC 5.4.2.8). Catalysed by phosphomannomutase / phosphoglucomutase: cpsG.
Isopenicillin N <=> Penicillin N (R04147, EC 5.1.1.17). Catalysed by isopenicillin-N epimerase: CMR15_mp10667.
Oxaloacetate <=> L-Aspartate. L-Aspartate + 2-Oxoglutarate <=> Oxaloacetate + L-Glutamate (R00355, EC 2.6.1.1). Catalysed by aspartate aminotransferase: aatA2, aatA.
Pyruvate <=> L-Alanine. L-Alanine + 2-Oxoglutarate <=> Pyruvate + L-Glutamate (R00258, EC 2.6.1.2). Catalysed by alanine-synthesizing transaminase: CMR15_20537.
N-Acetyl-L-citrulline <=> L-Citrulline. N-Acetyl-L-citrulline + H2O <=> Acetate + L-Citrulline (R09107, EC 3.5.1.16). Catalysed by acetylornithine deacetylase: argE.
Anthraniloyl-CoA <=> 2-Methylquinolin-4-ol. Anthraniloyl-CoA + 2 Malonyl-CoA <=> 2-Methylquinolin-4-ol + 3 CO2 + 3 CoA (R12049, EC 2.3.1.-). Catalysed by acyl carrier protein: acpP (CMR15_20170), CMR15_30471, acpP (CMR15_mp10345), CMR15_mp10346.
Indoleglycerol phosphate <=> Indole. Indoleglycerol phosphate <=> Indole + D-Glyceraldehyde 3-phosphate (R02340, EC 4.2.1.20). Catalysed by tryptophan synthase alpha chain: trpA; tryptophan synthase beta chain: trpB.
Acetate <=> Acetyl-CoA. ATP + Acetate + CoA <=> AMP + Diphosphate + Acetyl-CoA (R00235, EC 6.2.1.1). Catalysed by acetyl-CoA synthetase: CMR15_mp10604, CMR15_mp20368.
2-Aminomuconate semialdehyde <=> 2-Aminomuconate. 2-Aminomuconate semialdehyde + NAD+ + H2O <=> 2-Aminomuconate + H+ + NADH (R03889, EC 1.2.1.32). Catalysed by aminomuconate-semialdehyde/2-hydroxymuconate-6-semialdehyde dehydrogenase: CMR15_mp10874.
5,10-Methylenetetrahydrofolate <=> 5-Methyltetrahydrofolate. 5-Methyltetrahydrofolate + NAD+ <=> 5,10-Methylenetetrahydrofolate + NADH + H+ (R07168, EC 1.5.1.54). Catalysed by methylenetetrahydrofolate reductase (NADH): metF (CMR15_30812).
L-4-Hydroxyphenylglycine + L-Arginine + L-Serine <=> Nocardicin G. 5 ATP + 3 L-4-Hydroxyphenylglycine + L-Arginine + L-Serine + H2O <=> 5 AMP + 5 Diphosphate + Nocardicin G + L-4-Hydroxyphenylglycyl-L-arginine (R10880). Catalysed by MbtH protein: CMR15_mp10132, CMR15_mp10592.
2-Dehydro-3-deoxy-D-gluconate <=> 2-Dehydro-3-deoxy-6-phospho-D-gluconate. ATP + 2-Dehydro-3-deoxy-D-gluconate <=> ADP + 2-Dehydro-3-deoxy-6-phospho-D-gluconate (R01541, EC 2.7.1.45). Catalysed by 2-dehydro-3-deoxygluconokinase: CMR15_mp20287.
Thiamin monophosphate <=> Thiamine. Thiamin monophosphate + H2O <=> Thiamine + Orthophosphate (R02135, EC 3.1.3.1, 3.1.3.100). Catalysed by alkaline phosphatase: CMR15_30808, CMR15_30809; ribosome biogenesis GTPase / thiamine phosphate phosphatase: rsgA (CMR15_20060).
2-trans,6-trans-Farnesal <=> Farnesoic acid. 2-trans,6-trans-Farnesal + NAD+ + H2O <=> Farnesoic acid + NADH + H+ (R08146, EC 1.2.1.3). Catalysed by aldehyde dehydrogenase (NAD+): CMR15_11027, CMR15_20665, betB (CMR15_mp20125).
3-Ureidopropionate <=> beta-Alanine. 3-Ureidopropionate + H2O <=> beta-Alanine + CO2 + Ammonia (R00905, EC 3.5.1.6). Catalysed by beta-ureidopropionase / N-carbamoyl-L-amino-acid hydrolase: CMR15_10716.
(R)-3-Ureidoisobutyrate <=> (R)-3-Amino-2-methylpropanoate. (R)-3-Ureidoisobutyrate + H2O <=> (R)-3-Amino-2-methylpropanoate + CO2 + Ammonia (R04666, EC 3.5.1.6). Catalysed by beta-ureidopropionase / N-carbamoyl-L-amino-acid hydrolase: CMR15_10716.
Naphthalene <=> cis-1,2-Dihydronaphthalene-1,2-diol. Naphthalene + Oxygen + NADH + H+ <=> cis-1,2-Dihydronaphthalene-1,2-diol + NAD+ (R02968, EC 1.14.12.12). Catalysed by naphthalene 1,2-dioxygenase ferredoxin component: doxA; naphthalene 1,2-dioxygenase ferredoxin reductase component: ndoR.
Maleic acid <=> Fumarate (R01087, EC 5.2.1.1). Catalysed by maleate isomerase: CMR15_11829.
L-Threonine <=> 2-Oxobutanoate. L-Threonine <=> 2-Oxobutanoate + Ammonia (R00996, EC 4.3.1.19). Catalysed by threonine dehydratase: CMR15_20070, ilvA; L-serine/L-threonine ammonia-lyase: CMR15_mp20222.
S-Adenosyl-L-homocysteine <=> S-Ribosyl-L-homocysteine. S-Adenosyl-L-homocysteine + H2O <=> S-Ribosyl-L-homocysteine + Adenine (R00194, EC 3.2.2.9). Catalysed by adenosylhomocysteine nucleosidase: mtnN.
7,8-Dihydroneopterin 3'-triphosphate <=> 6-Pyruvoyltetrahydropterin. 7,8-Dihydroneopterin 3'-triphosphate <=> 6-Pyruvoyltetrahydropterin + Triphosphate (R04286, EC 4.2.3.12). Catalysed by 6-pyruvoyltetrahydropterin/6-carboxytetrahydropterin synthase: CMR15_20658.
Ammonia <=> L-Glutamine. ATP + L-Glutamate + Ammonia <=> ADP + Orthophosphate + L-Glutamine (R00253, EC 6.3.1.2). Catalysed by glutamine synthetase: glnA (CMR15_mp10870).
(2R)-O-Phospho-3-sulfolactate <=> (2R)-3-Sulfolactate. (2R)-O-Phospho-3-sulfolactate + H2O <=> (2R)-3-Sulfolactate + Orthophosphate (R05789, EC 3.1.3.71). Catalysed by 2-phosphosulfolactate phosphatase: CMR15_20479.
(2R)-3-Sulfolactate <=> 3-Sulfopyruvate. (2R)-3-Sulfolactate + NAD+ <=> 3-Sulfopyruvate + NADH + H+ (R07136, EC 1.1.1.37). Catalysed by malate dehydrogenase: mdh.
L-Arginine <=> L-Ornithine + Urea. L-Arginine + H2O <=> L-Ornithine + Urea (R00551, EC 3.5.3.1). Catalysed by arginase: rocF (CMR15_30753), CMR15_mp30100.
Propanoyl-CoA <=> Propenoyl-CoA. Electron-transferring flavoprotein + Propanoyl-CoA <=> Reduced electron-transferring flavoprotein + Propenoyl-CoA (R04432, EC 1.3.8.1). Catalysed by butyryl-CoA dehydrogenase: CMR15_30673.
3-Oxopropanoate <=> Acetyl-CoA. 3-Oxopropanoate + CoA + NAD+ <=> Acetyl-CoA + CO2 + NADH + H+ (R00705, EC 1.2.1.18, 1.2.1.27). Catalysed by malonate-semialdehyde dehydrogenase (acetylating) / methylmalonate-semialdehyde dehydrogenase: mmsA (CMR15_10825), mmsA (CMR15_mp10603), mmsA (CMR15_mp20164).
3-Oxopropanoate <=> Acetyl-CoA. 3-Oxopropanoate + CoA + NADP+ <=> Acetyl-CoA + CO2 + NADPH + H+ (R00706, EC 1.2.1.18). Catalysed by malonate-semialdehyde dehydrogenase (acetylating) / methylmalonate-semialdehyde dehydrogenase: mmsA.
O-Phospho-L-homoserine <=> L-Threonine. O-Phospho-L-homoserine + H2O <=> L-Threonine + Orthophosphate (R01466, EC 4.2.3.1). Catalysed by threonine synthase: thrC (CMR15_20539).
5-Carboxymethyl-2-hydroxymuconate <=> 5-Carboxy-2-oxohept-3-enedioate (R04379, EC 5.3.3.10). Catalysed by 5-carboxymethyl-2-hydroxymuconate isomerase: CMR15_10960.
2,3-Dihydroxy-p-cumate <=> 2-Hydroxy-3-carboxy-6-oxo-7-methylocta-2,4-dienoate. 2,3-Dihydroxy-p-cumate + Oxygen <=> 2-Hydroxy-3-carboxy-6-oxo-7-methylocta-2,4-dienoate (R05248, EC 1.13.11.-). Catalysed by 2,3-dihydroxy-p-cumate/2,3-dihydroxybenzoate 3,4-dioxygenase: CMR15_mp10872.
2-Hydroxy-3-carboxy-6-oxo-7-methylocta-2,4-dienoate <=> 2-Hydroxy-6-oxo-7-methylocta-2,4-dienoate. 2-Hydroxy-3-carboxy-6-oxo-7-methylocta-2,4-dienoate <=> 2-Hydroxy-6-oxo-7-methylocta-2,4-dienoate + CO2 (R05377, EC 4.1.1.-). Catalysed by HCOMODA/2-hydroxy-3-carboxy-muconic semialdehyde decarboxylase: CMR15_mp10873.
3-Aminopropanal <=> beta-Alanine. 3-Aminopropanal + NAD+ + H2O <=> beta-Alanine + NADH + H+ (R00904, EC 1.2.1.3). Catalysed by aldehyde dehydrogenase (NAD+): CMR15_11027, CMR15_20665, betB.
8-Amino-7-(carboxyamino)nonanoate <=> Dethiobiotin. 8-Amino-7-(carboxyamino)nonanoate + ATP <=> Dethiobiotin + ADP + Orthophosphate (R12934, EC 6.3.3.3). Catalysed by dethiobiotin synthetase: bioD.
CDP-4-dehydro-6-deoxy-D-glucose <=> CDP-4-dehydro-3,6-dideoxy-D-glucose. CDP-4-dehydro-3,6-dideoxy-D-glucose + NAD+ + H2O <=> CDP-4-dehydro-6-deoxy-D-glucose + NADH + H+ (R03391, EC 1.17.1.1). Catalysed by CDP-4-dehydro-6-deoxyglucose reductase, E3: CMR15_10944.
CDP-4-dehydro-6-deoxy-D-glucose <=> CDP-4-dehydro-3,6-dideoxy-D-glucose. CDP-4-dehydro-3,6-dideoxy-D-glucose + NADP+ + H2O <=> CDP-4-dehydro-6-deoxy-D-glucose + NADPH + H+ (R03392, EC 1.17.1.1). Catalysed by CDP-4-dehydro-6-deoxyglucose reductase, E3: CMR15_10944.
L-Histidine <=> Hercynine. L-Histidine + 3 S-Adenosyl-L-methionine + H+ <=> Hercynine + 3 S-Adenosyl-L-homocysteine (R01169, EC 2.1.1.44). Catalysed by L-histidine Nalpha-methyltransferase: CMR15_20068.
GlcNAc-pyrophosphoryldecaprenol + dTDP-L-rhamnose <=> Rhamnosyl-N-acetyl-glucosaminyl-decaprenyl diphosphate. dTDP-L-rhamnose + GlcNAc-pyrophosphoryldecaprenol <=> dTDP + Rhamnosyl-N-acetyl-glucosaminyl-decaprenyl diphosphate (R12077, EC 2.4.1.289). Catalysed by N-acetylglucosaminyl-diphospho-decaprenol L-rhamnosyltransferase: CMR15_30231.
1D-myo-Inositol 3-phosphate <=> myo-Inositol. 1D-myo-Inositol 3-phosphate + H2O <=> myo-Inositol + Orthophosphate (R01187, EC 3.1.3.25). Catalysed by myo-inositol-1(or 4)-monophosphatase: suhB (CMR15_20366).
N4-Acetylaminobutanal <=> 4-Acetamidobutanoate. N4-Acetylaminobutanal + NAD+ + H2O <=> 4-Acetamidobutanoate + NADH + H+ (R05050, EC 1.2.1.3). Catalysed by aldehyde dehydrogenase (NAD+): CMR15_11027, CMR15_20665, betB.
gamma-Glutamyl-gamma-aminobutyraldehyde <=> 4-(L-gamma-Glutamylamino)butanoate. gamma-Glutamyl-gamma-aminobutyraldehyde + NAD+ + H2O <=> 4-(L-gamma-Glutamylamino)butanoate + NADH + H+ (R07417, EC 1.2.1.99). Catalysed by 4-(gamma-glutamylamino)butanal dehydrogenase: betB (CMR15_11262).
gamma-Glutamyl-gamma-aminobutyraldehyde <=> 4-(L-gamma-Glutamylamino)butanoate. gamma-Glutamyl-gamma-aminobutyraldehyde + NADP+ + H2O <=> 4-(L-gamma-Glutamylamino)butanoate + NADPH + H+ (R07418, EC 1.2.1.99). Catalysed by 4-(gamma-glutamylamino)butanal dehydrogenase: betB.
L-Tyrosine <=> 3,4-Dihydroxy-L-phenylalanine. L-Tyrosine + Oxygen <=> 3,4-Dihydroxy-L-phenylalanine + H2O (R00731, EC 1.14.18.1). Catalysed by tyrosinase: CMR15_11457, CMR15_30607.
(S)-Malate <=> Pyruvate + CO2. (S)-Malate + NADP+ <=> Pyruvate + CO2 + NADPH + H+ (R00216, EC 1.1.1.40). Catalysed by malate dehydrogenase (oxaloacetate-decarboxylating)(NADP+): maeB (CMR15_10649), maeB (CMR15_11242).
2-Oxo-2,3-dihydrofuran-5-acetate <=> 3-Oxoadipate. 2-Oxo-2,3-dihydrofuran-5-acetate + H2O <=> 3-Oxoadipate (R02991, EC 3.1.1.24). Catalysed by 3-oxoadipate enol-lactonase: pcaD (CMR15_11125), CMR15_30648.
1-Acyl-sn-glycerol 3-phosphate <=> Phosphatidate. Phosphatidate + CoA <=> 1-Acyl-sn-glycerol 3-phosphate + Acyl-CoA (R02241, EC 2.3.1.51). Catalysed by 1-acyl-sn-glycerol-3-phosphate acyltransferase: plsC (CMR15_30240), plsC (CMR15_30380).
2,5-Dioxopentanoate <=> 2-Oxoglutarate. 2,5-Dioxopentanoate + NADP+ + H2O <=> 2-Oxoglutarate + NADPH + H+ (R00264, EC 1.2.1.26, 1.2.1.3). Catalysed by aldehyde dehydrogenase (NAD+): CMR15_11027, CMR15_20665, betB; 2,5-dioxopentanoate dehydrogenase: aldH (CMR15_mp10803).
D-glycero-alpha-D-manno-Heptose 1,7-bisphosphate <=> D-glycero-alpha-D-manno-Heptose 1-phosphate. D-glycero-alpha-D-manno-Heptose 1,7-bisphosphate + H2O <=> D-glycero-alpha-D-manno-Heptose 1-phosphate + Orthophosphate (R09771, EC 3.1.3.83). Catalysed by D-glycero-D-manno-heptose 1,7-bisphosphate phosphatase: gmhB.
Prephenate <=> 3-(4-Hydroxyphenyl)pyruvate. Prephenate + NAD+ <=> 3-(4-Hydroxyphenyl)pyruvate + CO2 + NADH + H+ (R01728, EC 1.3.1.12). Catalysed by prephenate dehydrogenase: tyrA (CMR15_20023).
Prephenate <=> L-Arogenate. Oxaloacetate + L-Arogenate <=> L-Aspartate + Prephenate (R01731, EC 2.6.1.57). Catalysed by aromatic-amino-acid transaminase: aspC.
Benzaldehyde <=> Benzoate. Benzaldehyde + NAD+ + H2O <=> Benzoate + NADH + H+ (R01419, EC 1.2.1.28). Catalysed by benzaldehyde dehydrogenase (NAD): xylC.
Pectin <=> Pectate. Pectin + n H2O <=> n Methanol + Pectate (R02362, EC 3.1.1.11). Catalysed by pectinesterase: pme (CMR15_mp10121).
L-Arogenate <=> L-Phenylalanine. L-Arogenate <=> L-Phenylalanine + H2O + CO2 (R00691, EC 4.2.1.51, 4.2.1.91). Catalysed by cyclohexadienyl dehydratase: pheC; chorismate mutase / prephenate dehydratase: pheA.
Nitrite <=> Ammonia. Ammonia + 3 NADP+ + 2 H2O <=> Nitrite + 3 NADPH + 3 H+ (R00789, EC 1.7.1.4). Catalysed by nitrite reductase [NAD(P)H] large subunit: CMR15_mp20323.
Starch <=> D-Glucose 1-phosphate. Starch + Orthophosphate <=> Amylose + D-Glucose 1-phosphate (R02111, EC 2.4.1.1). Catalysed by 4-alpha-glucanotransferase: CMR15_mp10209.
D-Glucose 1-phosphate <=> D-Glucose 6-phosphate (R08639, EC 5.4.2.2). Catalysed by phosphomannomutase / phosphoglucomutase: cpsG.
Hexadecanoic acid <=> Palmitoyl-CoA. ATP + Hexadecanoic acid + CoA <=> AMP + Palmitoyl-CoA + Diphosphate (R01280, EC 6.2.1.3). Catalysed by long-chain-fatty-acid---CoA ligase: fadD (CMR15_10558), CMR15_30838.
Ubiquinone + NADH + H+ => Ubiquinol + NAD+. Ubiquinone + NADH + H+ + 4 H+ <=> Ubiquinol + NAD+ + 4 H+ (R11945, EC 7.1.1.2). Catalysed by NADH-quinone oxidoreductase subunit A: nuoA (CMR15_11314); NADH-quinone oxidoreductase subunit B: nuoB (CMR15_11315); NADH-quinone oxidoreductase subunit C: nuoC (CMR15_11316); NADH-quinone oxidoreductase subunit D: nuoD (CMR15_11317); NADH-quinone oxidoreductase subunit E: nuoE (CMR15_11318); NADH-quinone oxidoreductase subunit F: nuoF (CMR15_11319); NADH-quinone oxidoreductase subunit G: nuoG (CMR15_11320); NADH-quinone oxidoreductase subunit H: nuoH (CMR15_11321); NADH-quinone oxidoreductase subunit I: nuoI (CMR15_11322); NADH-quinone oxidoreductase subunit J: nuoJ (CMR15_11323); NADH-quinone oxidoreductase subunit K: nuoK (CMR15_11324); NADH-quinone oxidoreductase subunit L: nuoL (CMR15_11325); NADH-quinone oxidoreductase subunit M: nuoM (CMR15_11326); NADH-quinone oxidoreductase subunit N: nuoN (CMR15_11327).
D-Ribose 5-phosphate <=> 5-Phospho-alpha-D-ribose 1-diphosphate. ATP + D-Ribose 5-phosphate <=> AMP + 5-Phospho-alpha-D-ribose 1-diphosphate (R01049, EC 2.7.6.1). Catalysed by ribose-phosphate pyrophosphokinase: prs (CMR15_30511).
Thiosulfate <=> Sulfate. Thiosulfate + 5 H2O + 8 Ferricytochrome c <=> 2 Sulfate + 8 Ferrocytochrome c + 10 H+ (R10151). Catalysed by L-cysteine S-thiosulfotransferase: CMR15_10211; L-cysteine S-thiosulfotransferase: CMR15_10212; S-sulfosulfanyl-L-cysteine sulfohydrolase: CMR15_10214; sulfur-oxidizing protein SoxY: soxY (CMR15_10208); sulfur-oxidizing protein SoxZ: soxZ (CMR15_10209).
Hydrogen sulfide <=> Sulfur. Hydrogen sulfide + 2 Ferricytochrome c <=> Sulfur + 2 Ferrocytochrome c + 2 H+ (R09499, EC 1.8.2.3). Catalysed by sulfide dehydrogenase [flavocytochrome c] flavoprotein chain: soxF (CMR15_10205); cytochrome subunit of sulfide dehydrogenase: CMR15_10204.
2-Oxoadipate <=> Glutaryl-CoA. 2-Oxoadipate + CoA + NAD+ <=> Glutaryl-CoA + CO2 + NADH + H+ (R01933, EC 1.2.1.-). Catalysed by dihydrolipoyl dehydrogenase: pdhL, lpdA; 2-oxoglutarate dehydrogenase E2 component (dihydrolipoamide succinyltransferase): sucB.
3-Dehydroshikimate <=> 3,4-Dihydroxybenzoate. 3-Dehydroshikimate <=> 3,4-Dihydroxybenzoate + H2O (R01627, EC 4.2.1.118). Catalysed by 3-dehydroshikimate dehydratase: CMR15_mp30059.
Cadaverine <=> N-Hydroxycadaverine. Cadaverine + FADH2 + Oxygen <=> N-Hydroxycadaverine + FAD + H2O (R13598, EC 1.14.13.-). Catalysed by putrescine/cadaverine/1,3-diaminopropane N-hydroxylase: CMR15_11824.
Malonyl-[acyl-carrier protein] + Hexadecanoyl-[acp] <=> 3-Oxostearoyl-[acp]. Hexadecanoyl-[acp] + Malonyl-[acyl-carrier protein] <=> 3-Oxostearoyl-[acp] + Acyl-carrier protein + CO2 (R07762, EC 2.3.1.179, 2.3.1.41). Catalysed by 3-oxoacyl-[acyl-carrier-protein] synthase I: CMR15_30478, fabB, CMR15_mp10337; 3-oxoacyl-[acyl-carrier-protein] synthase II: fabF.
3-Oxostearoyl-[acp] <=> (3R)-3-Hydroxyoctadecanoyl-[acyl-carrier protein]. 3-Oxostearoyl-[acp] + NADPH + H+ <=> (3R)-3-Hydroxyoctadecanoyl-[acyl-carrier protein] + NADP+ (R07763, EC 1.1.1.100). Catalysed by 3-oxoacyl-[acyl-carrier protein] reductase: CMR15_11026, fabG.
(3R)-3-Hydroxyoctadecanoyl-[acyl-carrier protein] <=> (2E)-Octadecenoyl-[acp]. (3R)-3-Hydroxyoctadecanoyl-[acyl-carrier protein] <=> (2E)-Octadecenoyl-[acp] + H2O (R07764, EC 2.3.1.-, 4.2.1.-). Catalysed by 3-hydroxyacyl-[acyl-carrier-protein] dehydratase: fabZ.
(2E)-Octadecenoyl-[acp] <=> Octadecanoyl-[acyl-carrier protein]. (2E)-Octadecenoyl-[acp] + NADH + H+ <=> Octadecanoyl-[acyl-carrier protein] + NAD+ (R07765, EC 1.3.1.9). Catalysed by enoyl-[acyl-carrier protein] reductase I: fabI.
Retinol <=> Retinal. Retinol + NAD+ <=> Retinal + NADH + H+ (R02124, EC 1.1.1.1). Catalysed by alcohol dehydrogenase: adh (CMR15_mp10243); S-(hydroxymethyl)glutathione dehydrogenase / alcohol dehydrogenase: adhI (CMR15_30292); alcohol dehydrogenase, propanol-preferring: adhA (CMR15_10270), CMR15_11461.
CoA <=> Acyl-carrier protein. CoA + Apo-[acyl-carrier protein] <=> Adenosine 3',5'-bisphosphate + Acyl-carrier protein (R01625, EC 2.7.8.7, 2.7.8.-). Catalysed by holo-[acyl-carrier protein] synthase: acpS (CMR15_20185); 4'-phosphopantetheinyl transferase: CMR15_20525, CMR15_mp10130.
Acetoacetyl-CoA <=> Acetoacetate. Succinyl-CoA + Acetoacetate <=> Succinate + Acetoacetyl-CoA (R00410, EC 2.8.3.5). Catalysed by 3-oxoacid CoA-transferase subunit A: atoD (CMR15_11568); 3-oxoacid CoA-transferase subunit B: atoA (CMR15_11569).
Acetoacetyl-CoA <=> (S)-3-Hydroxybutanoyl-CoA. (S)-3-Hydroxybutanoyl-CoA + NADP+ <=> Acetoacetyl-CoA + NADPH + H+ (R01976, EC 1.1.1.157). Catalysed by 3-hydroxybutyryl-CoA dehydrogenase: paaH, CMR15_30702.
(R)-3-Hydroxybutanoyl-CoA <=> Poly-beta-hydroxybutyrate. n (R)-3-Hydroxybutanoyl-CoA <=> Poly-beta-hydroxybutyrate + n CoA (R04254, EC 2.3.1.304). Catalysed by poly[(R)-3-hydroxyalkanoate] polymerase subunit PhaC: phaC (CMR15_11634).
Poly-beta-hydroxybutyrate <=> (R)-3-((R)-3-Hydroxybutanoyloxy)butanoate. Poly-beta-hydroxybutyrate + H2O <=> Poly[(R)-3-hydroxybutanoate]x + (R)-3-((R)-3-Hydroxybutanoyloxy)butanoate (R05118, EC 3.1.1.75). Catalysed by poly(3-hydroxybutyrate) depolymerase: CMR15_11800, phaZ (CMR15_20124).
(R)-3-((R)-3-Hydroxybutanoyloxy)butanoate <=> (R)-3-Hydroxybutanoate. (R)-3-((R)-3-Hydroxybutanoyloxy)butanoate + H2O <=> 2 (R)-3-Hydroxybutanoate (R00048, EC 3.1.1.22). Catalysed by hydroxybutyrate-dimer hydrolase: phaY (CMR15_20545).
3-Oxopropanoate <=> beta-Alanine. L-Alanine + 3-Oxopropanoate <=> Pyruvate + beta-Alanine (R00907, EC 2.6.1.18). Catalysed by beta-alanine--pyruvate transaminase: CMR15_mp20165.
3-Oxopropanoate <=> beta-Alanine. beta-Alanine + 2-Oxoglutarate <=> 3-Oxopropanoate + L-Glutamate (R00908, EC 2.6.1.19). Catalysed by 4-aminobutyrate aminotransferase: puuE.
Propanoyl-CoA <=> 2-Methylacetoacetyl-CoA. Propanoyl-CoA + Acetyl-CoA <=> CoA + 2-Methylacetoacetyl-CoA (R00927, EC 2.3.1.16). Catalysed by acetyl-CoA acyltransferase: CMR15_11770, fadA.
Propanoyl-CoA <=> Enzyme N6-(S-propyldihydrolipoyl)lysine. Propanoyl-CoA + Enzyme N6-(dihydrolipoyl)lysine <=> CoA + Enzyme N6-(S-propyldihydrolipoyl)lysine (R10998, EC 2.3.1.168). Catalysed by 2-oxoisovalerate dehydrogenase E2 component (dihydrolipoyl transacylase): CMR15_11804.
2,5-Dichloro-4-oxohex-2-enedioate <=> 2,5-Dichloro-carboxymethylenebut-2-en-4-olide. 2,5-Dichloro-carboxymethylenebut-2-en-4-olide + H2O <=> 2,5-Dichloro-4-oxohex-2-enedioate (R06835, EC 3.1.1.45). Catalysed by carboxymethylenebutenolidase: CMR15_11148, CMR15_mp20411.
L-Glutamate <=> L-Glutamine. L-Glutamine + H2O <=> L-Glutamate + Ammonia (R00256, EC 3.5.1.2, 6.3.5.5). Catalysed by glutaminase: glsA (CMR15_mp20252); carbamoyl-phosphate synthase large subunit: carB; carbamoyl-phosphate synthase small subunit: carA.
L-Glutamate <=> D-Glutamate (R00260, EC 5.1.1.3). Catalysed by glutamate racemase: murI (CMR15_11420).
2-Oxoglutarate <=> L-Glutamate. 2 L-Glutamate + NADP+ <=> L-Glutamine + 2-Oxoglutarate + NADPH + H+ (R00114, EC 1.4.1.13). Catalysed by glutamate synthase (NADPH) large chain: gltB; glutamate synthase (NADPH) small chain: gltD.
L-Glutamate <=> (S)-1-Pyrroline-5-carboxylate. (S)-1-Pyrroline-5-carboxylate + NAD+ + 2 H2O <=> L-Glutamate + NADH + H+ (R00707, EC 1.2.1.88). Catalysed by RHH-type transcriptional regulator, proline utilization regulon repressor / proline dehydrogenase / delta 1-pyrroline-5-carboxylate dehydrogenase: putA.
2-Oxoglutarate <=> L-Glutamate. L-Glutamate + NAD+ + H2O <=> 2-Oxoglutarate + Ammonia + NADH + H+ (R00243, EC 1.4.1.3). Catalysed by glutamate dehydrogenase (NAD(P)+): gdhA.
Glyoxylate <=> 2-Hydroxy-3-oxopropanoate. 2 Glyoxylate <=> 2-Hydroxy-3-oxopropanoate + CO2 (R00013, EC 4.1.1.47). Catalysed by tartronate-semialdehyde synthase: gcl (CMR15_10185).
Glyoxylate <=> Glycolate. Glycolate + NADP+ <=> Glyoxylate + NADPH + H+ (R00465, EC 1.1.1.79). Catalysed by glyoxylate/hydroxypyruvate/2-ketogluconate reductase: gyaR, CMR15_mp20026; glyoxylate/hydroxypyruvate reductase: CMR15_30685, CMR15_mp20128.
(4R)-4-Hydroxy-2-oxoglutarate <=> L-erythro-4-Hydroxyglutamate. L-erythro-4-Hydroxyglutamate + 2-Oxoglutarate <=> (4R)-4-Hydroxy-2-oxoglutarate + L-Glutamate (R05052, EC 2.6.1.1). Catalysed by aspartate aminotransferase: aatA2, aatA.
L-erythro-4-Hydroxyglutamate <=> L-1-Pyrroline-3-hydroxy-5-carboxylate. L-1-Pyrroline-3-hydroxy-5-carboxylate + NAD+ + 2 H2O <=> L-erythro-4-Hydroxyglutamate + NADH + H+ (R04444, EC 1.2.1.88). Catalysed by RHH-type transcriptional regulator, proline utilization regulon repressor / proline dehydrogenase / delta 1-pyrroline-5-carboxylate dehydrogenase: putA.
L-erythro-4-Hydroxyglutamate <=> L-1-Pyrroline-3-hydroxy-5-carboxylate. L-1-Pyrroline-3-hydroxy-5-carboxylate + NADP+ + 2 H2O <=> L-erythro-4-Hydroxyglutamate + NADPH + H+ (R04445, EC 1.2.1.88). Catalysed by RHH-type transcriptional regulator, proline utilization regulon repressor / proline dehydrogenase / delta 1-pyrroline-5-carboxylate dehydrogenase: putA.

The pathway described above: Metabolic pathways - Ralstonia solanacearum CMR15
KEGG pathway rsm01100
